sucrose degradation VII (sucrose 3-dehydrogenase) in Faecalibacterium taiwanense
Subsystem of faecalibacterium_taiwanense (brovolia/bacmodel), a genome-scale metabolic model of Faecalibacterium taiwanense. It holds 3 reactions and 1 gene.

1. ATP:D-fructose 6-phosphotransferase, EC 2.7.1.1, 2.7.1.2
   ATP + D-Fructose → H+ + ADP + D-fructose-6-phosphate  (cytosol)
   Genes: scaffold4_size319973_18

2. ATP:D-fructose 6-phosphotransferase, EC 2.7.1.1, 2.7.1.2
   ATP + D-Fructose → H+ + ADP + 6-O-phosphonato-beta-D-fructofuranose  (cytosol)
   Genes: scaffold4_size319973_18

3. ATP:D-fructose 6-phosphotransferase, EC 2.7.1.1, 2.7.1.2
   ATP + FRUCTOSE → H+ + ADP + 6-O-phosphonato-beta-D-fructofuranose  (cytosol)
   Genes: scaffold4_size319973_18